One subsystem of Path2Models BMID000000140250, a genome-scale metabolic model of Bacillus anthracis str. Sterne: 9 reactions and 10 genes.
The model assigns no subsystems; reactions are grouped by the KEGG pathway of their KEGG reaction, so a group may be only a fragment of its pathway. Arrows are two-way because the pipeline did not curate directions.

reaction | equation | compartment | EC | gene rule | PMID
4-aminobutanal:NAD+ 1-oxidoreductase | H2O + 4-ammoniobutanal + NAD(+) ⇌ 2 H(+) + NADH(2-) + 4-aminobutanoate | intracellular | 1.2.1.-, 1.2.1.19, 1.2.1.3 | BAS1198 or BAS2640 or BAS3348 | -
3-Oxopropanoate:NAD+ oxidoreductase (decarboxylating, CoA-acetylating) | CoA + 3-oxopropanoate + NAD(+) ⇌ NADH(2-) + CO(2) + acetyl-CoA(4-) | intracellular | 1.2.1.-, 1.2.1.18, 1.2.1.27 | BAS2193 or BAS2334 | -
3-Oxopropanoate:NADP+ oxidoreductase (decarboxylating, CoA-acetylating) | CO(2) + acetyl-CoA(4-) + NADPH ⇌ CoA + 3-oxopropanoate + NADP(+) | intracellular | 1.2.1.-, 1.2.1.18 | BAS2193 or BAS2334 | -
beta-alanine:2-oxoglutarate aminotransferase | 3-oxopropanoate + L-glutamate ⇌ beta-alanine zwitterion + 2-oxoglutarate | intracellular | 2.6.1.19, 2.6.1.55 | BAS0310 | -
(R)-Pantoate:beta-alanine ligase (AMP-forming) | H(+) + diphosphate(3-) + AMP + (R)-pantothenate ⇌ beta-alanine zwitterion + ATP + (R)-pantoate | intracellular | 6.3.2.1 | BAS1450 | -
L-aspartate 1-carboxy-lyase (beta-alanine-forming) | H(+) + L-aspartate(1-) ⇌ CO(2) + beta-alanine zwitterion | intracellular | 4.1.1.11, 4.1.1.15 | BAS1451 | -
3-aminopropanal:NAD+ oxidoreductase | H2O + 3-ammoniopropanal + NAD(+) ⇌ 2 H(+) + NADH(2-) + beta-alanine zwitterion | intracellular | 1.2.1.-, 1.2.1.19, 1.2.1.3, 1.2.1.5, 1.2.1.8 | BAS1198 or BAS2640 or BAS3348 | -
L-Alanine:3-oxopropanoate aminotransferase | 3-oxopropanoate + L-alanine zwitterion ⇌ beta-alanine zwitterion + pyruvate | intracellular | 2.6.1.18 | BAS0310 | -
S-adenosylmethioninamine:spermidine 3-aminopropyltransferase | H(+) + 5'-S-methyl-5'-thioadenosine + spermine(4+) ⇌ spermidine(3+) + S-adenosylmethioninaminium | intracellular | 2.5.1.16, 2.5.1.22 | BAS5060 or BAS5219 | -

Genes: BAS1198, BAS2640, BAS3348, BAS5060, BAS5219, BAS2193, BAS2334, BAS0310, BAS1450, BAS1451

Subsystem: beta-Alanine metabolism